Path2Models BMID000000141031: Tyrosine metabolism
Organism: Bacillus thuringiensis serovar chinensis CT-43
17 reactions and 11 genes.
The model assigns no subsystems; reactions are grouped by the KEGG pathway of their KEGG reaction, so a group may be only a fragment of its pathway. Arrows are two-way because the pipeline did not curate directions.

- 2 H(+) + succinate(2-) + NADPH <=> 4-oxobutanoate + H2O + NADP(+) in the intracellular. Succinate-semialdehyde:NADP+ oxidoreductase (EC 1.2.1.16, 1.2.1.79), encoded by CT43_CH0302.
- 2 H(+) + NADH(2-) + succinate(2-) <=> 4-oxobutanoate + H2O + NAD(+) in the intracellular. Succinate-semialdehyde:NAD+ oxidoreductase (EC 1.2.1.16, 1.2.1.24), encoded by CT43_CH0302.
- 3,4-dihydroxyphenylethyleneglycol + NAD(+) <=> H(+) + NADH(2-) + 3,4-dihydroxymandelaldehyde in the intracellular. 3,4-dihydroxyphenylethyleneglycol:NAD+ oxidoreductase (EC 1.1.1.1), encoded by CT43_CH2184 or CT43_CH4388.
- H(+) + H2O + dioxygen + noradrenaline <=> H(+) + NH4(+) + 3,4-dihydroxymandelaldehyde + hydrogen peroxide in the intracellular. 4-[(1R)-2-Amino-1-hydroxyethyl]-1,2-benzenediol:oxygen oxidoreductase(deaminating)(flavin-containing) (EC 1.4.3.4), encoded by CT43_CH1876 or CT43_CH1971.
- H2O + R-adrenaline + dioxygen <=> 3,4-dihydroxymandelaldehyde + hydrogen peroxide + methylammonium in the intracellular. 4-[(1R)-1-Hydroxy-2-(methylamino)ethyl]-1,2-benzenediol:oxygen oxidoreductase(deaminating)(flavin-containing) (EC 1.4.3.4), encoded by CT43_CH1876 or CT43_CH1971.
- H(+) + H2O + dioxygen + Metanephrine <=> H(+) + 3-methoxy-4-hydroxyphenylglycolaldehyde + hydrogen peroxide + methylammonium in the intracellular. L-Metanephrine:oxygen oxidoreductase (deaminating) (flavin-containing) (EC 1.4.3.4), encoded by CT43_CH1876 or CT43_CH1971.
- H2O + dioxygen + L-Normetanephrine <=> NH4(+) + 3-methoxy-4-hydroxyphenylglycolaldehyde + hydrogen peroxide in the intracellular. L-Normetanephrine:oxygen oxidoreductase (deaminating) (copper-containing) (EC 1.4.3.4), encoded by CT43_CH1876 or CT43_CH1971.
- H2O + dopamine + dioxygen <=> 3,4-dihydroxyphenylacetaldehyde + NH4(+) + hydrogen peroxide in the intracellular. 4-(2-Aminoethyl)-1,2-benzenediol:oxygen oxidoreductase(deaminating)(flavin-containing) (EC 1.4.3.21, 1.4.3.4, 1.4.3.6, 1.4.9.2), encoded by CT43_CH1876 or CT43_CH1971.
- H2O + 3-methoxytyramine + dioxygen <=> NH4(+) + hydrogen peroxide + (4-hydroxy-3-methoxyphenyl)acetaldehyde in the intracellular. 3-Methoxytyramine:oxygen oxidoreductase (deaminating) (copper-containing) (EC 1.4.3.4), encoded by CT43_CH1876 or CT43_CH1971.
- H2O + dioxygen + tyramine <=> NH4(+) + hydrogen peroxide + (4-hydroxyphenyl)acetaldehyde in the intracellular. Tyramine:oxygen oxidoreductase(deaminating)(flavin-containing) (EC 1.4.3.21, 1.4.3.22, 1.4.3.4, 1.4.3.6, 1.4.9.2), encoded by CT43_CH1876 or CT43_CH1971.
- H(+) + H2O + dioxygen + L-tyrosine zwitterion <=> H(+) + NH4(+) + 3-(4-hydroxyphenyl)pyruvate + hydrogen peroxide in the intracellular. L-Tyrosine:oxygen oxidoreductase (deaminating) (EC 1.4.3.2), encoded by CT43_CH1445 or CT43_CH1472 or CT43_CH2943.
- CO(2) + homogentisate <=> 3-(4-hydroxyphenyl)pyruvate + dioxygen in the intracellular. 4-Hydroxyphenylpyruvate:oxygen oxidoreductase (hydroxylating,decarboxylating) (EC 1.13.11.27), encoded by CT43_CH0213.
- 2-oxoglutarate + L-tyrosine zwitterion <=> 3-(4-hydroxyphenyl)pyruvate + L-glutamate in the intracellular. L-tyrosine:2-oxoglutarate aminotransferase (EC 2.6.1.1, 2.6.1.5, 2.6.1.57, 2.6.1.9), encoded by CT43_CH1472 or CT43_CH1445 or CT43_CH2943.
- pyruvate + L-tyrosine zwitterion <=> 3-(4-hydroxyphenyl)pyruvate + L-alanine zwitterion in the intracellular. L-tyrosine:pyruvate aminotransferase (EC 2.6.1.58), encoded by CT43_CH1445 or CT43_CH1472 or CT43_CH2943.
- H(+) + 4-maleylacetoacetate <=> homogentisate + dioxygen in the intracellular. Homogentisate:oxygen 1,2-oxidoreductase (decyclizing) (EC 1.13.11.5), encoded by CT43_CH0215.
- H2O + (3,4-dihydroxyphenyl)acetate + NAD(+) <=> H(+) + NADH(2-) + dioxygen + 4-hydroxyphenylacetate in the intracellular. 4-hydroxyphenylacetate,NADH:oxygen oxidoreductase (3-hydroxylating) (EC 1.14.14.9), encoded by CT43_CH2513.
- H2O + (3,4-dihydroxyphenyl)acetate + NAD(+) <=> H(+) + NADH(2-) + 3-hydroxyphenylacetate + dioxygen in the intracellular. 3-Hydroxyphenylacetate,NADH:oxygen oxidoreductase (3-hydroxylating) (EC 1.14.14.9), encoded by CT43_CH2513.